BU (cumbof/muODE): NAD salvage pathway I (PNC VI cycle)
Organism: an organism or community that the file does not name
8 reactions and 5 genes.

1. NAD+ phosphohydrolase, EC 3.6.1.23, 3.6.1.9
   H2O + NAD → 2 H+ + AMP + Nicotinamide ribonucleotide  (cytosol)
   Genes: CP102263_1_1988 or CP102263_1_603

2. ATP:nicotinamide-nucleotide adenylyltransferase, EC 2.7.7.18
   ATP + Nicotinamide ribonucleotide ⇌ NAD + PPi  (cytosol)
   Genes: CP102263_1_3662

3. Nicotinate D-ribonucleotide:diphosphate phosphoribosyltransferase, EC 6.3.4.21
   PRPP + Niacin → PPi + Nicotinate ribonucleotide  (cytosol)
   Genes: CP102263_1_2722

4. ATP:nicotinamide-nucleotide adenylyltransferase, EC 2.7.7.18
   ATP + Nicotinate ribonucleotide ⇌ PPi + Deamido-NAD  (cytosol)
   Genes: CP102263_1_3662

5. deamido-NAD+:ammonia ligase (AMP-forming), EC 6.3.5.1
   ATP + NH3 + Deamido-NAD → 2 H+ + NAD + AMP + PPi  (cytosol)
   Genes: CP102263_1_2219

6. Deamido-NAD+:L-glutamine amido-ligase (AMP-forming), EC 6.3.5.1
   H2O + ATP + L-Glutamine + Deamido-NAD → 2 H+ + NAD + AMP + L-Glutamate + PPi  (cytosol)
   Genes: CP102263_1_2219

7. Deamino-NAD+ nucleotidohydrolase, EC 3.6.1.23, 3.6.1.9
   H2O + Deamido-NAD → 2 H+ + AMP + Nicotinate ribonucleotide  (cytosol)
   Genes: CP102263_1_1988 or CP102263_1_603

8. nicotinic acid mononucleotide pyrophosphorylase, EC 6.3.4.21
   H2O + ATP + PRPP + Niacin → H+ + ADP + Phosphate + PPi + Nicotinate ribonucleotide  (cytosol)
   Genes: CP102263_1_2722

Genes: CP102263_1_1988, CP102263_1_603, CP102263_1_3662, CP102263_1_2219, CP102263_1_2722